iM1515_updated (IdunBurgos/SteadierCom-Case-Studies), a genome-scale metabolic model of an organism or community that the file does not name: subsystems with one or two reactions
The model file names no subsystems; reactions are grouped by the subsystem or pathway that their identifiers have in BiGG, VMH, KEGG or MetaCyc, so a group may be only a fragment of its pathway.

1. Acid phosphatase (FMN), EC 3.1.3.102, 3.1.3.2
   FMN + H2O -> Phosphate + Riboflavin  (cytosol)
   Genes: yigB or cof or ybjI
Subsystem: Riboflavin metabolism

1. Choline exchange
   Choline ->  (extracellular space)
Subsystem: type IV lipoteichoic acid biosynthesis (S. pneumoniae)

1. Glycerol exchange
   Glycerol ->  (extracellular space)
Subsystem: glycerol degradation I

1. L-Alanine exchange
   L-Alanine ->  (extracellular space)
2. L-Aspartate exchange
   L-Aspartate ->  (extracellular space)
Subsystem: C4 photosynthetic carbon assimilation cycle, NAD-ME type

1. Pyruvate exchange
   Pyruvate ->  (extracellular space)
2. L-Malate exchange
   L-Malate ->  (extracellular space)
Subsystem: C4 photosynthetic carbon assimilation cycle, NADP-ME type

1. HCO3 equilibration reaction, EC 4.2.1.1
   CO2 + H2O <-> H+ + Bicarbonate  (cytosol)
   Genes: can or cynT
Subsystem: Butanoate metabolism

1. Uricase, EC 1.7.3.3
   2 H2O + O2 + Urate -> Allantoin + CO2 + Hydrogen peroxide  (cytosol)
Subsystem: Nucleotides and nucleic acids

1. Betaine-aldehyde dehydrogenase, EC 1.2.1.8
   Betaine aldehyde + H2O + Nicotinamide adenine dinucleotide -> Glycine betaine + 2 H+ + Nicotinamide adenine dinucleotide - reduced  (cytosol)
   Genes: betB
Subsystem: Glycine, serine and threonine metabolism

1. Betaine-aldehyde dehydrogenase, EC 1.2.1.8
   Betaine aldehyde + H2O + Nicotinamide adenine dinucleotide phosphate -> Glycine betaine + 2 H+ + Nicotinamide adenine dinucleotide phosphate - reduced  (cytosol)
   Genes: betB
Subsystem: Alternate Carbon and Nitrogen source, Amines and Polyamines Metabolism

1. Cyanide sulfurtransferase, EC 2.8.1.1
   Hydrogen cyanide + Thiosulfate -> H+ + Sulfite + Thiocyanate  (cytosol)
   Genes: glpE or ygaP or sseA
Subsystem: Sulfite metabolism

1. Superoxide dismutase, EC 1.15.1.1
   2 H+ + 2 Superoxide anion -> Hydrogen peroxide + O2  (cytosol)
   Genes: sodA or sodB
2. Catalase, EC 1.11.1.21, 1.11.1.6
   2 Hydrogen peroxide -> 2 H2O + O2  (cytosol)
   Genes: katE or katG
Subsystem: ROS Detoxification

1. Superoxide dismutase, EC 1.15.1.1
   2 H+ + 2 Superoxide anion -> Hydrogen peroxide + O2  (periplasm)
   Genes: sodC
Subsystem: superoxide radicals degradation

1. Gamma-butyrobetaine exchange
   Gamma-butyrobetaine ->  (extracellular space)
Subsystem: gamma-butyrobetaine degradation I

1. Choline dehydrogenase, EC 1.1.1.1
   Choline + Nicotinamide adenine dinucleotide -> Betaine aldehyde + H+ + Nicotinamide adenine dinucleotide - reduced  (cytosol)
   Genes: betA
Subsystem: Other Amino Acid Metabolism

1. Trans-aconitate methyltransferase, EC 2.1.1.144
   Trans-Aconitate + S-Adenosyl-L-methionine -> E-3-carboxy-2-pentenedioate 6-methyl ester + S-Adenosyl-L-homocysteine  (cytosol)
   Genes: tam
2. Aconitate isomerase (spontaneous), EC 5.3.3.7
   Trans-Aconitate <-> Cis-Aconitate  (cytosol)
   Genes: none (spontaneous)
Subsystem: Alternate Carbon

1. Selenophosphate synthase, EC 2.7.9.3
   ATP + H2O + Selenide -> AMP + Phosphate + Selenophosphate  (cytosol)
   Genes: selD
Subsystem: Selenoamino acid metabolism

1. Isethionic acid exchange
   Isethionic acid ->  (extracellular space)
Subsystem: sulfoquinovose degradation V

1. Arsenite exchange
   Arsenite ->  (extracellular space)
Subsystem: arsenic detoxification (mammals)

1. Hydrogen peroxide reductase (thioredoxin), EC 1.11.1.15, 1.11.1.16
   Hydrogen peroxide + Reduced thioredoxin -> 2 H2O + Oxidized thioredoxin  (cytosol)
   Genes: (trxA and bcp) or btuE or (trxC and bcp)
Subsystem: Cofactor and Prosthetic Group Metabolism

1. DsbA protein reoxidation reaction (aerobic)
   Periplasmic protein disulfide isomerase I (reduced) [periplasm] + Ubiquinone-8 [cytosol] -> Periplasmic protein disulfide isomerase I (oxidized) [periplasm] + Ubiquinol-8 [cytosol]
   Genes: dsbB and dsbA
2. DsbA protein reoxidation reaction (anaerobic)
   Periplasmic protein disulfide isomerase I (reduced) [periplasm] + Menaquinone 8 [cytosol] -> Periplasmic protein disulfide isomerase I (oxidized) [periplasm] + Menaquinol 8 [cytosol]
   Genes: dsbB and dsbA
Subsystem: Transport

1. Flavodoxin reductase (NADPH)
   2 Flavodoxin semi oxidized + Nicotinamide adenine dinucleotide phosphate - reduced -> 2 Flavodoxin reduced + H+ + Nicotinamide adenine dinucleotide phosphate  (cytosol)
   Genes: (fpr and fldB) or (fpr and fldA)
Subsystem: Iron uptake and metabolism

1. 3-oxoadipyl-CoA thiolase, EC 2.3.1.16, 2.3.1.174
   Coenzyme A + 3-Oxoadipyl-CoA -> Acetyl-CoA + Succinyl-CoA  (cytosol)
   Genes: paaJ
Subsystem: Benzoate degradation

1. Glutathione peridoxase, EC 1.11.1.9
   2 Reduced glutathione + Hydrogen peroxide -> Oxidized glutathione + 2 H2O  (cytosol)
   Genes: btuE
Subsystem: Glutathione metabolism